One subsystem of R_gnavus (DriesClose/Validation-PaRMMoSaHN), a genome-scale metabolic model of an organism or community that the file does not name: 5 reactions and 4 genes.

1. carbonate hydro-lyase (carbon-dioxide-forming), EC 4.2.1.1
   H+ + H2CO3 <=> H2O + CO2  (cytosol)
   KEGG R00132, R10092; MetaNetX MNXR100482

2. Acetyl-CoA carbon-dioxide ligase, EC 2.1.3.15
   Acetyl-CoA + carboxybiotin => Malonyl-CoA + BIOT  (cytosol)
   Genes: BPNJPA_01085

3. 3-hydroxypropionate:NADP+ oxidoreductase, EC 1.1.1.298
   H+ + NADPH + 3-Oxopropanoate => NADP + Hydracrylic acid  (cytosol)
   Genes: BPNJPA_00800 or BPNJPA_12475

4. biotin-carboxyl-carrier-protein:carbon-dioxide ligase (ADP-forming), EC 6.3.4.14
   ATP + H2CO3 + Holo-[carboxylase] => Phosphate + H+ + ADP + Carboxybiotin-carboxyl-carrier protein  (cytosol)
   Genes: BPNJPA_01090
   KEGG R04385; MetaNetX MNXR96330

5. Acetyl-CoA:carbon-dioxide ligase (ADP-forming), EC 2.1.3.15
   Acetyl-CoA + Carboxybiotin-carboxyl-carrier protein => Malonyl-CoA + Holo-[carboxylase]  (cytosol)
   Genes: BPNJPA_01085
   KEGG R04386; MetaNetX MNXR95220

Genes: BPNJPA_01085, BPNJPA_01090, BPNJPA_00800, BPNJPA_12475

Subsystem: glyoxylate assimilation